# Metabolic pathways - Shewanella halifaxensis (part 9 of 9)
KEGG pathway shl01100
Organism: Shewanella halifaxensis (Prokaryotes > Bacteria > other Gammaproteobacteria > Shewanella)
The steps and any description are KEGG's general ones. This genome's genes are matched to them by orthology.

Further reactions:
4-Hydroxy-2-oxoglutarate <=> Glyoxylate. 4-Hydroxy-2-oxoglutarate <=> Pyruvate + Glyoxylate (R00470, EC 4.1.3.42). Catalysed by 2-dehydro-3-deoxyphosphogluconate aldolase / (4S)-4-hydroxy-2-oxoglutarate aldolase: Shal_1952.
L-Asparagine <=> L-Aspartate. L-Asparagine + H2O <=> L-Aspartate + Ammonia (R00485, EC 3.5.1.1). Catalysed by L-asparaginase: Shal_2028; L-asparaginase / beta-aspartyl-peptidase: Shal_1845.
Nitrile <=> Ammonia. Nitrile + 2 H2O <=> Carboxylate + Ammonia (R00540, EC 3.5.5.1). Catalysed by nitrilase: Shal_2959.
L-Asparagine <=> L-Aspartate. ATP + L-Aspartate + L-Glutamine + H2O <=> AMP + Diphosphate + L-Asparagine + L-Glutamate (R00578, EC 6.3.5.4). Catalysed by asparagine synthase (glutamine-hydrolysing): Shal_1673.
ITP <=> IDP. ITP + H2O <=> IDP + Orthophosphate (R00719, EC 3.6.1.73). Catalysed by inosine/xanthosine triphosphatase: Shal_0822.
ITP <=> IMP. ITP + H2O <=> IMP + Diphosphate (R00720, EC 3.6.1.66). Catalysed by XTP/dITP diphosphohydrolase: Shal_1167; nucleoside triphosphate diphosphatase: Shal_1220.
ITP <=> IDP. ATP + IDP <=> ADP + ITP (R00722, EC 2.7.4.6). Catalysed by nucleoside-diphosphate kinase: Shal_1580.
Ethanol <=> Acetaldehyde. Ethanol + NAD+ <=> Acetaldehyde + NADH + H+ (R00754, EC 1.1.1.1). Catalysed by S-(hydroxymethyl)glutathione dehydrogenase / alcohol dehydrogenase: Shal_3111, Shal_4033; acetaldehyde dehydrogenase / alcohol dehydrogenase: Shal_2250; alcohol dehydrogenase: Shal_0083, Shal_1196, Shal_4036.
D-Ribose <=> D-Ribose 5-phosphate. ATP + D-Ribose <=> ADP + D-Ribose 5-phosphate (R01051, EC 2.7.1.15). Catalysed by ribokinase: Shal_0582.
ADP-ribose <=> D-Ribose 5-phosphate. ADP-ribose + H2O <=> AMP + D-Ribose 5-phosphate (R01054, EC 3.6.1.13, 3.6.1.-). Catalysed by ADP-ribose diphosphatase: Shal_3656; ADP compounds hydrolase: Shal_4162.
Butanal <=> Butanoyl-CoA. Butanal + CoA + NAD+ <=> Butanoyl-CoA + NADH + H+ (R01172, EC 1.2.1.10, 1.2.1.87). Catalysed by acetaldehyde dehydrogenase / alcohol dehydrogenase: Shal_2250; acetaldehyde/propanal dehydrogenase: Shal_2089.
O-Acetyl-L-homoserine <=> L-Homocysteine. O-Acetyl-L-homoserine + Hydrogen sulfide <=> L-Homocysteine + Acetate (R01287, EC 2.5.1.49). Catalysed by O-acetylhomoserine (thiol)-lyase: Shal_0737.
5-Methylcytosine <=> Thymine. 5-Methylcytosine + H2O <=> Thymine + Ammonia (R01411, EC 3.5.4.1). Catalysed by cytosine/creatinine deaminase: Shal_2160.
Cob(I)alamin <=> Cobamide coenzyme. ATP + Cob(I)alamin <=> Triphosphate + Cobamide coenzyme (R01492, EC 2.5.1.17). Catalysed by cob(I)alamin adenosyltransferase: Shal_3453.
Deoxycytidine <=> dCMP. dCMP + H2O <=> Deoxycytidine + Orthophosphate (R01664, EC 3.1.3.5, 3.1.3.89, 3.1.3.-). Catalysed by 5'-nucleotidase: Shal_1362; 5'-nucleotidase: Shal_1675; 5'/3'-nucleotidase: Shal_1227; 5'-deoxynucleotidase: Shal_2247; pyrimidine 5'-nucleotidase: Shal_2433; 5'-nucleotidase / UDP-sugar diphosphatase: Shal_2226, Shal_2390, Shal_3368.
Pyridoxal <=> Pyridoxamine. Pyridoxamine + H2O + Oxygen <=> Pyridoxal + Ammonia + Hydrogen peroxide (R01710, EC 1.4.3.5). Catalysed by pyridoxamine 5'-phosphate oxidase: Shal_1806.
Pyridoxal <=> Pyridoxine. Pyridoxine + Oxygen <=> Pyridoxal + Hydrogen peroxide (R01711, EC 1.4.3.5). Catalysed by pyridoxamine 5'-phosphate oxidase: Shal_1806.
(R)-S-Lactoylglutathione <=> (R)-Lactate. (R)-S-Lactoylglutathione + H2O <=> Glutathione + (R)-Lactate (R01736, EC 3.1.2.6). Catalysed by hydroxyacylglutathione hydrolase: Shal_1871, Shal_2627.
O-Acetyl-L-homoserine <=> L-Homoserine. Acetyl-CoA + L-Homoserine <=> CoA + O-Acetyl-L-homoserine (R01776, EC 2.3.1.31). Catalysed by homoserine O-succinyltransferase/O-acetyltransferase: Shal_2884.
D-Glucosamine <=> D-Glucosamine 6-phosphate. ATP + D-Glucosamine <=> ADP + D-Glucosamine 6-phosphate (R01961, EC 2.7.1.8). Catalysed by glucosamine kinase: Shal_1149.
O-Acetyl-L-homoserine <=> L-Homocysteine. O-Acetyl-L-homoserine + Thiosulfate + Thioredoxin + H+ <=> L-Homocysteine + Sulfite + Thioredoxin disulfide + Acetate (R02026). Catalysed by cystathionine gamma-synthase: Shal_0622; O-acetylhomoserine (thiol)-lyase: Shal_0737.
Mannitol <=> D-Mannitol 1-phosphate. D-Mannitol 1-phosphate + H2O <=> Mannitol + Orthophosphate (R02167, EC 3.1.3.22). Catalysed by mannitol-1-/sugar-/sorbitol-6-/2-deoxyglucose-6-phosphatase: Shal_0481.
Arachidonate <=> Phosphatidylcholine. Phosphatidylcholine + H2O <=> 1-Acyl-sn-glycero-3-phosphocholine + Arachidonate (R01317, EC 3.1.1.4). Catalysed by phospholipase A1/A2: Shal_2004, Shal_3535.
Nicotinamide-beta-riboside <=> Nicotinamide. Nicotinamide-beta-riboside + Orthophosphate <=> Nicotinamide + alpha-D-Ribose 1-phosphate (R02294, EC 2.4.2.1). Catalysed by purine-nucleoside phosphorylase: Shal_2543; purine-nucleoside phosphorylase: Shal_0726, Shal_3133, Shal_3869.
Nicotinamide-beta-riboside <=> Nicotinamide D-ribonucleotide. Nicotinamide D-ribonucleotide + H2O <=> Nicotinamide-beta-riboside + Orthophosphate (R02323, EC 3.1.3.5). Catalysed by 5'-nucleotidase: Shal_1362; 5'-nucleotidase: Shal_1675; 5'/3'-nucleotidase: Shal_1227; 5'-nucleotidase / UDP-sugar diphosphatase: Shal_2226, Shal_2390, Shal_3368.
Nicotinamide D-ribonucleotide <=> NAD+. NAD+ + H2O <=> AMP + Nicotinamide D-ribonucleotide (R00103, EC 3.6.1.9). Catalysed by nucleoside triphosphate diphosphatase: Shal_1220.
Nicotinamide D-ribonucleotide <=> NAD+. ATP + Nicotinamide D-ribonucleotide <=> Diphosphate + NAD+ (R00137, EC 2.7.7.18). Catalysed by nicotinate-nucleotide adenylyltransferase: Shal_3231.
Nicotinamide D-ribonucleotide <=> Nicotinate D-ribonucleotide. Nicotinamide D-ribonucleotide + H2O <=> Nicotinate D-ribonucleotide + Ammonia (R02322, EC 3.5.1.42). Catalysed by nicotinamide-nucleotide amidase: Shal_4097.
L-Rhamnonate <=> 2-Dehydro-3-deoxy-L-rhamnonate. L-Rhamnonate <=> 2-Dehydro-3-deoxy-L-rhamnonate + H2O (R03774, EC 4.2.1.90). Catalysed by L-rhamnonate dehydratase: Shal_3317.
Deoxycytidine <=> Deoxyuridine. Deoxycytidine + H2O <=> Deoxyuridine + Ammonia (R02485, EC 3.5.4.5). Catalysed by cytidine deaminase: Shal_1783.
Deoxyuridine <=> dUMP. ATP + Deoxyuridine <=> ADP + dUMP (R02099, EC 2.7.1.21). Catalysed by thymidine kinase: Shal_2941.
Deoxyuridine <=> dUMP. dUMP + H2O <=> Deoxyuridine + Orthophosphate (R02102, EC 3.1.3.5, 3.1.3.89, 3.1.3.-). Catalysed by 5'-nucleotidase: Shal_1362; 5'-nucleotidase: Shal_1675; 5'/3'-nucleotidase: Shal_1227; 5'-deoxynucleotidase: Shal_2247; pyrimidine 5'-nucleotidase: Shal_2433; 5'-nucleotidase / UDP-sugar diphosphatase: Shal_2226, Shal_2390, Shal_3368.
Deoxyuridine <=> Uracil. Deoxyuridine + Orthophosphate <=> Uracil + 2-Deoxy-D-ribose 1-phosphate (R02484, EC 2.4.2.3, 2.4.2.4, 2.4.2.1). Catalysed by uridine phosphorylase: Shal_0535; thymidine phosphorylase: Shal_3135; purine-nucleoside phosphorylase: Shal_2543; purine-nucleoside phosphorylase: Shal_0726, Shal_3133, Shal_3869.
(R)-S-Lactoylglutathione <=> Methylglyoxal. (R)-S-Lactoylglutathione <=> Glutathione + Methylglyoxal (R02530, EC 4.4.1.5). Catalysed by lactoylglutathione lyase: Shal_1924.
beta-D-Fructose 6-phosphate <=> alpha-D-Glucose 6-phosphate. alpha-D-Glucose 6-phosphate <=> beta-D-Fructose 6-phosphate (R02740, EC 5.3.1.9). Catalysed by glucose-6-phosphate isomerase: Shal_1121.
2-Deoxy-D-ribose 1-phosphate <=> 2-Deoxy-D-ribose 5-phosphate (R02749, EC 5.4.2.7). Catalysed by phosphopentomutase: Shal_3134.
2-Deoxy-D-ribose 5-phosphate <=> D-Glyceraldehyde 3-phosphate. 2-Deoxy-D-ribose 5-phosphate <=> D-Glyceraldehyde 3-phosphate + Acetaldehyde (R01066, EC 4.1.2.4). Catalysed by deoxyribose-phosphate aldolase: Shal_3136.
2-Deoxy-D-ribose 5-phosphate <=> Deoxyribose. 2-Deoxy-D-ribose 5-phosphate + ADP <=> Deoxyribose + ATP (R02750, EC 2.7.1.15). Catalysed by ribokinase: Shal_0582.
3-Oxoacyl-[acyl-carrier protein] <=> (3R)-3-Hydroxyacyl-[acyl-carrier protein]. (3R)-3-Hydroxyacyl-[acyl-carrier protein] + NADP+ <=> 3-Oxoacyl-[acyl-carrier protein] + NADPH + H+ (R02767, EC 1.1.1.100). Catalysed by 3-oxoacyl-[acyl-carrier protein] reductase: Shal_0367, Shal_1401, Shal_1777, Shal_2119, Shal_2139, Shal_2747, Shal_2872.
(3R)-3-Hydroxyacyl-[acyl-carrier protein] <=> trans-2,3-Dehydroacyl-[acyl-carrier protein]. (3R)-3-Hydroxyacyl-[acyl-carrier protein] <=> trans-2,3-Dehydroacyl-[acyl-carrier protein] + H2O (R10208, EC 4.2.1.59). Catalysed by 3-hydroxyacyl-[acyl-carrier protein] dehydratase / trans-2-decenoyl-[acyl-carrier protein] isomerase: Shal_2348; 3-hydroxyacyl-[acyl-carrier-protein] dehydratase: Shal_2970.
UDP-N-acetylmuramoyl-L-alanine <=> UDP-N-acetylmuramoyl-L-alanyl-D-glutamate. ATP + UDP-N-acetylmuramoyl-L-alanine + D-Glutamate <=> ADP + Orthophosphate + UDP-N-acetylmuramoyl-L-alanyl-D-glutamate (R02783, EC 6.3.2.9). Catalysed by UDP-N-acetylmuramoylalanine--D-glutamate ligase: Shal_0453.
UDP-N-acetylmuramoyl-L-alanyl-gamma-D-glutamyl-L-lysine <=> UDPMurNAc(oyl-L-Ala-D-gamma-Glu-L-Lys-D-Ala-D-Ala). ATP + UDP-N-acetylmuramoyl-L-alanyl-gamma-D-glutamyl-L-lysine + D-Alanyl-D-alanine <=> ADP + Orthophosphate + UDPMurNAc(oyl-L-Ala-D-gamma-Glu-L-Lys-D-Ala-D-Ala) (R04573, EC 6.3.2.10). Catalysed by UDP-N-acetylmuramoyl-tripeptide--D-alanyl-D-alanine ligase: Shal_0451.
UDPMurNAc(oyl-L-Ala-D-gamma-Glu-L-Lys-D-Ala-D-Ala) <=> MurAc(oyl-L-Ala-D-gamma-Glu-L-Lys-D-Ala-D-Ala)-diphospho-undecaprenol. UDPMurNAc(oyl-L-Ala-D-gamma-Glu-L-Lys-D-Ala-D-Ala) + di-trans,poly-cis-Undecaprenyl phosphate <=> UMP + MurAc(oyl-L-Ala-D-gamma-Glu-L-Lys-D-Ala-D-Ala)-diphospho-undecaprenol (R05629, EC 2.7.8.13). Catalysed by phospho-N-acetylmuramoyl-pentapeptide-transferase: Shal_0452.
MurAc(oyl-L-Ala-D-gamma-Glu-L-Lys-D-Ala-D-Ala)-diphospho-undecaprenol <=> Undecaprenyl-diphospho-N-acetylmuramoyl-(N-acetylglucosamine)-L-alanyl-gamma-D-glutamyl-L-lysyl-D-alanyl-D-alanine. MurAc(oyl-L-Ala-D-gamma-Glu-L-Lys-D-Ala-D-Ala)-diphospho-undecaprenol + UDP-N-acetyl-alpha-D-glucosamine <=> Undecaprenyl-diphospho-N-acetylmuramoyl-(N-acetylglucosamine)-L-alanyl-gamma-D-glutamyl-L-lysyl-D-alanyl-D-alanine + UDP (R05662, EC 2.4.1.227). Catalysed by UDP-N-acetylglucosamine--N-acetylmuramyl-(pentapeptide) pyrophosphoryl-undecaprenol N-acetylglucosamine transferase: Shal_0455.
XTP <=> Xanthosine 5'-phosphate. XTP + H2O <=> Xanthosine 5'-phosphate + Diphosphate (R02720, EC 3.6.1.66). Catalysed by XTP/dITP diphosphohydrolase: Shal_1167.
Pantetheine <=> Pantetheine 4'-phosphate. ATP + Pantetheine <=> ADP + Pantetheine 4'-phosphate (R02971, EC 2.7.1.33). Catalysed by type I pantothenate kinase: Shal_4149.
Reduced coenzyme F420 <=> Coenzyme F420. Coenzyme F420 + Hydrogen <=> Reduced coenzyme F420 (R03025, EC 1.12.98.1). Catalysed by coenzyme F420 hydrogenase subunit beta: Shal_1492.
Leukotriene B4 <=> Leukotriene A4. Leukotriene A4 + H2O <=> Leukotriene B4 (R03057, EC 3.3.2.6). Catalysed by leukotriene-A4 hydrolase: Shal_3055.
UDP-N-acetylmuramoyl-L-alanine <=> UDP-N-acetylmuramate. ATP + UDP-N-acetylmuramate + L-Alanine <=> ADP + Orthophosphate + UDP-N-acetylmuramoyl-L-alanine (R03193, EC 6.3.2.8). Catalysed by UDP-N-acetylmuramate--alanine ligase: Shal_0456.
O-Acetyl-L-homoserine <=> L-Cystathionine. O-Acetyl-L-homoserine + L-Cysteine <=> L-Cystathionine + Acetate (R03217, EC 2.5.1.48). Catalysed by cystathionine gamma-synthase: Shal_0622.
Pseudouridine <=> Pseudouridine 5'-phosphate. ATP + Pseudouridine <=> ADP + Pseudouridine 5'-phosphate (R03315, EC 2.7.1.83). Catalysed by pseudouridine kinase: Shal_3041.
2',3'-Cyclic AMP <=> 3'-AMP. 2',3'-Cyclic AMP + H2O <=> 3'-AMP (R03537, EC 3.1.4.16). Catalysed by 2',3'-cyclic-nucleotide 2'-phosphodiesterase / 3'-nucleotidase: Shal_3765.
3'-AMP <=> Adenosine. 3'-AMP + H2O <=> Adenosine + Orthophosphate (R01562, EC 3.1.3.6). Catalysed by 2',3'-cyclic-nucleotide 2'-phosphodiesterase / 3'-nucleotidase: Shal_3765; 5'/3'-nucleotidase: Shal_1227.
2',3'-Cyclic UMP <=> 3'-UMP. 2',3'-Cyclic UMP + H2O <=> 3'-UMP (R03538, EC 3.1.4.16). Catalysed by 2',3'-cyclic-nucleotide 2'-phosphodiesterase / 3'-nucleotidase: Shal_3765.
3'-UMP <=> Uridine. 3'-UMP + H2O <=> Uridine + Orthophosphate (R01877, EC 3.1.3.6). Catalysed by 2',3'-cyclic-nucleotide 2'-phosphodiesterase / 3'-nucleotidase: Shal_3765; 5'/3'-nucleotidase: Shal_1227.
Carbamate <=> Carbamoyl phosphate. ATP + Carbamate <=> ADP + Carbamoyl phosphate (R01395, EC 2.7.2.2, 6.3.5.5). Catalysed by carbamate kinase: Shal_0639, Shal_0688; carbamoyl-phosphate synthase large subunit: Shal_3161; carbamoyl-phosphate synthase small subunit: Shal_3162.
L-Selenocysteine <=> L-Alanine + Hydrogen selenide. L-Selenocysteine + Reduced acceptor <=> Hydrogen selenide + L-Alanine + Acceptor (R03599, EC 4.4.1.16). Catalysed by cysteine desulfurase / selenocysteine lyase: Shal_0819.
Hydrogen selenide <=> Selenophosphoric acid. ATP + Hydrogen selenide + H2O <=> AMP + Selenophosphoric acid + Orthophosphate (R03595, EC 2.7.9.3). Catalysed by selenide, water dikinase: Shal_4157.
Selenophosphoric acid <=> L-Selenocysteinyl-tRNA(Sec). L-Seryl-tRNA(Sec) + Selenophosphoric acid <=> L-Selenocysteinyl-tRNA(Sec) + Orthophosphate (R08219, EC 2.9.1.1). Catalysed by L-seryl-tRNA(Ser) seleniumtransferase: Shal_0497.
Linoleate <=> Phosphatidylcholine. Phosphatidylcholine + H2O <=> 1-Acyl-sn-glycero-3-phosphocholine + Linoleate (R07064, EC 3.1.1.4). Catalysed by phospholipase A1/A2: Shal_2004, Shal_3535.
Glutaminyl-tRNA <=> L-Glutamine. ATP + L-Glutamine + tRNA(Gln) <=> AMP + Diphosphate + Glutaminyl-tRNA (R03652, EC 6.1.1.18). Catalysed by glutaminyl-tRNA synthetase: Shal_2775.
2',3'-Cyclic CMP <=> 3'-CMP. 2',3'-Cyclic CMP + H2O <=> 3'-CMP (R03929, EC 3.1.4.16). Catalysed by 2',3'-cyclic-nucleotide 2'-phosphodiesterase / 3'-nucleotidase: Shal_3765.
3'-CMP <=> Cytidine. 3'-CMP + H2O <=> Cytidine + Orthophosphate (R02370, EC 3.1.3.6). Catalysed by 2',3'-cyclic-nucleotide 2'-phosphodiesterase / 3'-nucleotidase: Shal_3765; 5'/3'-nucleotidase: Shal_1227.
2-Hydroxyglutarate <=> 2-Hydroxyglutaryl-CoA. Acetyl-CoA + 2-Hydroxyglutarate <=> Acetate + 2-Hydroxyglutaryl-CoA (R04000, EC 2.8.3.12). Catalysed by glutaconate CoA-transferase, subunit B: Shal_2126.
3-Hydroxyisovaleryl-CoA <=> 3-Methylcrotonyl-CoA. 3-Hydroxyisovaleryl-CoA <=> 3-Methylcrotonyl-CoA + H2O (R04137, EC 4.2.1.17). Catalysed by enoyl-CoA hydratase: Shal_2108; 3-hydroxyacyl-CoA dehydrogenase / enoyl-CoA hydratase / 3-hydroxybutyryl-CoA epimerase: Shal_2670; 3-hydroxyacyl-CoA dehydrogenase / enoyl-CoA hydratase / 3-hydroxybutyryl-CoA epimerase / enoyl-CoA isomerase: Shal_0016.
Globoside <=> alpha-D-Galactosyl-(1->4)-beta-D-galactosyl-(1->4)-beta-D-glucosyl-(1<->1)-ceramide. alpha-D-Galactosyl-(1->4)-beta-D-galactosyl-(1->4)-beta-D-glucosyl-(1<->1)-ceramide + N-Acetyl-D-galactosamine <=> Globoside + H2O (R04184, EC 3.2.1.52). Catalysed by hexosaminidase: Shal_1148.
alpha-D-Galactosyl-(1->4)-beta-D-galactosyl-(1->4)-beta-D-glucosyl-(1<->1)-ceramide <=> Lactosylceramide. alpha-D-Galactosyl-(1->4)-beta-D-galactosyl-(1->4)-beta-D-glucosyl-(1<->1)-ceramide + H2O <=> D-Galactose + Lactosylceramide (R03618, EC 3.2.1.22). Catalysed by alpha-galactosidase: Shal_2427.
(2S,3S)-3-Hydroxy-2-methylbutanoyl-CoA <=> 2-Methylacetoacetyl-CoA. (2S,3S)-3-Hydroxy-2-methylbutanoyl-CoA + NAD+ <=> 2-Methylacetoacetyl-CoA + NADH + H+ (R04203, EC 1.1.1.35). Catalysed by 3-hydroxyacyl-CoA dehydrogenase / enoyl-CoA hydratase / 3-hydroxybutyryl-CoA epimerase: Shal_2670; 3-hydroxyacyl-CoA dehydrogenase / enoyl-CoA hydratase / 3-hydroxybutyryl-CoA epimerase / enoyl-CoA isomerase: Shal_0016.
(2S,3S)-3-Hydroxy-2-methylbutanoyl-CoA <=> 2-Methylbut-2-enoyl-CoA. (2S,3S)-3-Hydroxy-2-methylbutanoyl-CoA <=> 2-Methylbut-2-enoyl-CoA + H2O (R04204, EC 4.2.1.17). Catalysed by enoyl-CoA hydratase: Shal_2108; 3-hydroxyacyl-CoA dehydrogenase / enoyl-CoA hydratase / 3-hydroxybutyryl-CoA epimerase: Shal_2670; 3-hydroxyacyl-CoA dehydrogenase / enoyl-CoA hydratase / 3-hydroxybutyryl-CoA epimerase / enoyl-CoA isomerase: Shal_0016.
N-Acetyl-D-galactosaminyl-(N-acetylneuraminyl)-D-galactosyl-D-glucosylceramide <=> GM3. N-Acetyl-D-galactosaminyl-(N-acetylneuraminyl)-D-galactosyl-D-glucosylceramide + H2O <=> GM3 + N-Acetyl-D-galactosamine (R04586, EC 3.2.1.52). Catalysed by hexosaminidase: Shal_1148.
L-Selenocysteine <=> L-Selenocystathionine. O-Phosphorylhomoserine + L-Selenocysteine <=> L-Selenocystathionine + Orthophosphate (R04944, EC 2.5.1.48). Catalysed by cystathionine gamma-synthase: Shal_0622.
L-Selenocystathionine <=> Selenohomocysteine. L-Selenocystathionine + H2O <=> Selenohomocysteine + Ammonia + Pyruvate (R04941, EC 4.4.1.13). Catalysed by cysteine-S-conjugate beta-lyase: Shal_1732.
Selenohomocysteine <=> L-Selenomethionine. Selenohomocysteine + 5-Methyltetrahydropteroyltri-L-glutamate <=> L-Selenomethionine + Tetrahydropteroyltri-L-glutamate (R09365, EC 2.1.1.13). Catalysed by 5-methyltetrahydrofolate--homocysteine methyltransferase: Shal_3462.
L-Selenomethionine <=> Methaneselenol. L-Selenomethionine + H2O <=> Methaneselenol + Ammonia + 2-Oxobutanoate (R04770, EC 4.4.1.11). Catalysed by methionine-gamma-lyase: Shal_2751.
L-Selenomethionine <=> Selenomethionyl-tRNA(Met). ATP + L-Selenomethionine + tRNA(Met) <=> AMP + Diphosphate + Selenomethionyl-tRNA(Met) (R04773, EC 6.1.1.10). Catalysed by methionyl-tRNA synthetase: Shal_2381.
L-Selenocysteine <=> L-Selenocystathionine. O-Succinyl-L-homoserine + L-Selenocysteine <=> L-Selenocystathionine + Succinate (R04946, EC 2.5.1.48). Catalysed by cystathionine gamma-synthase: Shal_0622.
GA2 <=> Lactosylceramide. GA2 + H2O <=> Lactosylceramide + N-Acetyl-D-galactosamine (R03492, EC 3.2.1.52). Catalysed by hexosaminidase: Shal_1148.
2',3'-Cyclic GMP <=> Guanosine 3'-phosphate. 2',3'-Cyclic GMP + H2O <=> Guanosine 3'-phosphate (R05135, EC 3.1.4.16). Catalysed by 2',3'-cyclic-nucleotide 2'-phosphodiesterase / 3'-nucleotidase: Shal_3765.
Guanosine 3'-phosphate <=> Guanosine. Guanosine 3'-phosphate + H2O <=> Guanosine + Orthophosphate (R02148, EC 3.1.3.6). Catalysed by 2',3'-cyclic-nucleotide 2'-phosphodiesterase / 3'-nucleotidase: Shal_3765; 5'/3'-nucleotidase: Shal_1227.
trans-3-Chloroallyl aldehyde <=> trans-3-Chloro-2-propene-1-ol. trans-3-Chloro-2-propene-1-ol + NAD+ <=> trans-3-Chloroallyl aldehyde + NADH + H+ (R05233, EC 1.1.1.1). Catalysed by S-(hydroxymethyl)glutathione dehydrogenase / alcohol dehydrogenase: Shal_3111, Shal_4033; acetaldehyde dehydrogenase / alcohol dehydrogenase: Shal_2250; alcohol dehydrogenase: Shal_0083, Shal_1196, Shal_4036.
cis-3-Chloroallyl aldehyde <=> cis-3-Chloro-2-propene-1-ol. cis-3-Chloro-2-propene-1-ol + NAD+ <=> cis-3-Chloroallyl aldehyde + NADH + H+ (R05234, EC 1.1.1.1). Catalysed by S-(hydroxymethyl)glutathione dehydrogenase / alcohol dehydrogenase: Shal_3111, Shal_4033; acetaldehyde dehydrogenase / alcohol dehydrogenase: Shal_2250; alcohol dehydrogenase: Shal_0083, Shal_1196, Shal_4036.
cis-2-Chloro-4-carboxymethylenebut-2-en-1,4-olide <=> 2-Chloromaleylacetate. cis-2-Chloro-4-carboxymethylenebut-2-en-1,4-olide + H2O <=> 2-Chloromaleylacetate (R05511, EC 3.1.1.45). Catalysed by carboxymethylenebutenolidase: Shal_0796.
Reduced riboflavin <=> Riboflavin. Reduced riboflavin + NADP+ <=> Riboflavin + NADPH + H+ (R05707, EC 1.5.1.41). Catalysed by NAD(P)H-flavin reductase: Shal_0584.
L-Allothreonine <=> Glycine. L-Allothreonine <=> Glycine + Acetaldehyde (R06171, EC 4.1.2.48). Catalysed by threonine aldolase: Shal_1187.
1-(1-Alkenyl)-sn-glycero-3-phosphoethanolamine <=> O-1-Alk-1-enyl-2-acyl-sn-glycero-3-phosphoethanolamine. O-1-Alk-1-enyl-2-acyl-sn-glycero-3-phosphoethanolamine + H2O <=> 1-(1-Alkenyl)-sn-glycero-3-phosphoethanolamine + Carboxylate (R07379, EC 3.1.1.4). Catalysed by phospholipase A1/A2: Shal_2004, Shal_3535.
4-Fluoromuconolactone <=> 2-Maleylacetate. 4-Fluoromuconolactone + H2O <=> 2-Maleylacetate + Hydrofluoric acid (R08121, EC 3.1.1.45). Catalysed by carboxymethylenebutenolidase: Shal_0796.
Reduced riboflavin <=> Riboflavin. Reduced riboflavin + NAD+ <=> Riboflavin + NADH + H+ (R09750, EC 1.5.1.41). Catalysed by NAD(P)H-flavin reductase: Shal_0584.
Linamarin <=> Acetone cyanohydrin. Linamarin + H2O <=> Acetone cyanohydrin + beta-D-Glucose (R10040, EC 3.2.1.21). Catalysed by beta-glucosidase: Shal_1522.
(S)-2-Aminobutanoate <=> 2-Oxobutanoate. (S)-2-Aminobutanoate + 2-Oxoglutarate <=> 2-Oxobutanoate + L-Glutamate (R10991, EC 2.6.1.42). Catalysed by branched-chain amino acid aminotransferase: Shal_3942, Shal_3964.
(S)-2-Aminobutanoate <=> gamma-L-Glutamyl-L-2-aminobutyrate. ATP + L-Glutamate + (S)-2-Aminobutanoate <=> ADP + Orthophosphate + gamma-L-Glutamyl-L-2-aminobutyrate (R10993, EC 6.3.2.2). Catalysed by glutamate---cysteine ligase: Shal_1241.
gamma-L-Glutamyl-L-2-aminobutyrate <=> Ophthalmate. ATP + gamma-L-Glutamyl-L-2-aminobutyrate + Glycine <=> ADP + Orthophosphate + Ophthalmate (R10994, EC 6.3.2.3). Catalysed by glutathione synthase: Shal_0700, Shal_3297; glutathione synthase: Shal_1991.
H. pylori KDO2-lipid IVA <=> Stearoyl-KDO2-lipid IVA. Octadecanoyl-[acyl-carrier protein] + H. pylori KDO2-lipid IVA <=> Stearoyl-KDO2-lipid IVA + Acyl-carrier protein (R12193, EC 2.3.1.-). Catalysed by Kdo2-lipid IVA lauroyltransferase/acyltransferase: Shal_3551, Shal_4017.
Acyl-[acyl-carrier protein] <=> Acyl phosphate. Acyl-[acyl-carrier protein] + Orthophosphate <=> Acyl phosphate + Acyl-carrier protein (R12240, EC 2.3.1.274). Catalysed by phosphate acyltransferase: Shal_1774.
Daidzin <=> Daidzein. Daidzin + H2O <=> Daidzein + beta-D-Glucose (R13051, EC 3.2.1.21). Catalysed by beta-glucosidase: Shal_1522.
D-Cysteate <=> Pyruvate. D-Cysteate + H2O <=> Pyruvate + HSO3- + Ammonia (R13759). Catalysed by L-cysteate sulfo-lyase: Shal_0079.
Acyl-[acyl-carrier protein] + Malonyl-[acyl-carrier protein] <=> 3-Oxoacyl-[acyl-carrier protein] + CO2 + Acyl-carrier protein (R02768, EC 2.3.1.179, 2.3.1.41). Catalysed by 3-oxoacyl-[acyl-carrier-protein] synthase I: Shal_0369, Shal_2654; 3-oxoacyl-[acyl-carrier-protein] synthase II: Shal_0366, Shal_1779.

Other genes on the map:
Shal_2197: cytochrome c oxidase, cbb3-type, subunit I [K00404; EC 7.1.1.9]
Shal_2198: cytochrome c oxidase, cbb3-type, subunit II [K00405]
Shal_2200: cytochrome c oxidase, cbb3-type, subunit III [K00406]
Shal_2199: Cbb3-type cytochrome oxidase component [K00407]
Shal_3630: ubiquinol-cytochrome c reductase, iron-sulfur subunit [K00411; EC 7.1.1.8]
Shal_3629: Cytochrome b/b6 domain [K00412]
Shal_3628: cytochrome c1 [K00413]
Shal_1383: cyd operon protein YbgT [K00424; EC 7.1.1.7]
Shal_4156: Stearoyl-CoA 9-desaturase [K00507; EC 1.14.19.1]
Shal_2145: nuclear transport factor 2 [K01822; EC 5.3.3.1]
Shal_4300: ATP synthase F0, A subunit [K02108]
Shal_4298: ATP synthase F0, B subunit [K02109]
Shal_4299: ATP synthase F0, C subunit [K02110]
Shal_4296: ATP synthase F1, alpha subunit [K02111; EC 7.1.2.2, 7.2.2.1]
Shal_4294: ATP synthase F1, beta subunit [K02112; EC 7.1.2.2, 7.2.2.1]
Shal_4297: ATP synthase F1, delta subunit [K02113]
Shal_4293: ATP synthase F1, epsilon subunit [K02114]
Shal_4295: ATP synthase F1, gamma subunit [K02115]
Shal_0256: cytochrome c oxidase assembly protein CtaG/Cox11 [K02258]
Shal_0257: Cytochrome c oxidase subunit I type [K02274; EC 7.1.1.9]
Shal_0258: Cytochrome c oxidase subunit II [K02275; EC 7.1.1.9]
Shal_0255: cytochrome c oxidase subunit III [K02276; EC 7.1.1.9]
Shal_0813: glucosamine-6-phosphate isomerase [K02564; EC 3.5.99.6]
Shal_2293: glycosyl transferase family 9 [K02843; EC 2.4.99.24]
Shal_3414: trimethylamine-N-oxide reductase c-type cytochrome TorC [K03532]
Shal_3416: cytoplasmic chaperone TorD family protein [K03533]
Shal_0449: Peptidoglycan glycosyltransferase [K03587; EC 3.4.16.4]
Shal_1191: FAD-dependent pyridine nucleotide-disulphide oxidoreductase [K03885; EC 1.6.5.9]
Shal_3500: NADH dehydrogenase [K03885; EC 1.6.5.9]
Shal_4038: FAD-dependent pyridine nucleotide-disulphide oxidoreductase [K03885; EC 1.6.5.9]
Shal_0761: penicillin-binding protein 1B [K05365; EC 2.4.99.28, 3.4.16.4]
Shal_4088: penicillin-binding protein, 1A family [K05366; EC 2.4.99.28, 3.4.16.4]
Shal_3234: Peptidoglycan glycosyltransferase [K05515; EC 3.4.16.4]
Shal_3238: Serine-type D-Ala-D-Ala carboxypeptidase [K07258; EC 3.4.16.4]
Shal_2055: D-alanyl-D-alanine carboxypeptidase/D-alanyl-D-alanine-endopeptidase [K07259; EC 3.4.16.4, 3.4.21.-]
Shal_3108: Sterol-binding domain protein [K24843]

Modules complete in this genome:
Valine/isoleucine biosynthesis, pyruvate => valine / 2-oxobutanoate => isoleucine (M00019)
Serine biosynthesis, glycerate-3P => serine (M00020)
Cysteine biosynthesis, serine => cysteine (M00021)
Shikimate pathway, phosphoenolpyruvate + erythrose-4P => chorismate (M00022)
Tryptophan biosynthesis, chorismate => tryptophan (M00023)
Phenylalanine biosynthesis, chorismate => phenylpyruvate => phenylalanine (M00024)
Tyrosine biosynthesis, chorismate => HPP => tyrosine (M00025)
GABA (gamma-Aminobutyrate) shunt (M00027)
Riboflavin biosynthesis, plants and bacteria, GTP => riboflavin/FMN/FAD (M00125)
Tetrahydrofolate biosynthesis, GTP => THF (M00126)
Histidine biosynthesis, PRPP => histidine (M00026)
Ornithine biosynthesis, glutamate => ornithine (M00028)
Thiamine biosynthesis, prokaryotes, AIR (+ DXP/tyrosine) => TMP/TPP (M00127)
Adenine ribonucleotide biosynthesis, IMP => ADP,ATP (M00049)
Guanine ribonucleotide biosynthesis, IMP => GDP,GTP (M00050)
De novo pyrimidine biosynthesis, glutamine (+ PRPP) => UMP (M00051)
Pyrimidine ribonucleotide biosynthesis, UMP => UDP/UTP,CDP/CTP (M00052)
Cytochrome c oxidase, cbb3-type (M00156)
Deoxyribonucleotide biosynthesis, ADP/GDP/CDP/UDP => dATP/dGTP/dCTP/dUTP (M00053)
Leucine degradation, leucine => acetoacetate + acetyl-CoA (M00036)
beta-Oxidation, acyl-CoA synthesis (M00086)
Polyamine biosynthesis, arginine => agmatine => putrescine => spermidine (M00133)
KDO2-lipid A biosynthesis, Raetz pathway, LpxL-LpxM type (M00060)
CMP-KDO biosynthesis, ribulose-5P => CMP-KDO (M00063)
C1-unit interconversion, prokaryotes (M00140)
Cytochrome bd ubiquinol oxidase (M00153)
Tyrosine degradation, tyrosine => homogentisate (M00044)
Histidine degradation, histidine => N-formiminoglutamate => glutamate (M00045)
Succinate dehydrogenase, prokaryotes (M00149)
Citrate cycle, first carbon oxidation, oxaloacetate => 2-oxoglutarate (M00010)
Citrate cycle, second carbon oxidation, 2-oxoglutarate => oxaloacetate (M00011)
Glyoxylate cycle (M00012)
Glycolysis, core module involving three-carbon compounds (M00002)
Gluconeogenesis, oxaloacetate => fructose-6P (M00003)
Pentose phosphate pathway (Pentose phosphate cycle) (M00004)
PRPP biosynthesis, ribose-5P => PRPP (M00005)
Pentose phosphate pathway, oxidative phase, glucose-6P => ribulose-5P (M00006)
NAD biosynthesis, aspartate => quinolinate => NAD (M00115)
Menaquinone biosynthesis, chorismate (+ polyprenyl-PP) => menaquinol (M00116)
Ubiquinone biosynthesis, prokaryotes, chorismate (+ polyprenyl-PP) => ubiquinol (M00117)
Glutathione biosynthesis, glutamate => glutathione (M00118)
Pentose phosphate pathway, non-oxidative phase, fructose-6P => ribose-5P (M00007)
Entner-Doudoroff pathway, glucose-6P => glyceraldehyde-3P + pyruvate (M00008)
Citrate cycle (TCA cycle, Krebs cycle) (M00009)
Proline biosynthesis, glutamate => proline (M00015)
Lysine biosynthesis, succinyl-DAP pathway, aspartate => lysine (M00016)
Methionine biosynthesis, aspartate => homoserine => methionine (M00017)
Threonine biosynthesis, aspartate => homoserine => threonine (M00018)
Coenzyme A biosynthesis, pantothenate => CoA (M00120)
Heme biosynthesis, plants and bacteria, glutamate => heme (M00121)
Cobalamin biosynthesis, cobyrinate a,c-diamide => cobalamin (M00122)
Biotin biosynthesis, pimeloyl-ACP/CoA => biotin (M00123)
Pyridoxal phosphate biosynthesis, erythrose-4P => pyridoxal-P (M00124)
Assimilatory sulfate reduction, sulfate => H2S (M00176)
Cytochrome bc1 complex respiratory unit (M00151)
Cytochrome c oxidase, prokaryotes (M00155)
Betaine biosynthesis, choline => betaine (M00555)
Glycine cleavage system (M00621)
Galactose degradation, Leloir pathway, galactose => alpha-D-glucose-1P (M00632)
UDP-Gal biosynthesis, Gal => UDP-Gal (M00554)
Isoleucine biosynthesis, threonine => 2-oxobutanoate => isoleucine (M00570)
F-type ATPase, prokaryotes and chloroplasts (M00157)
Phosphate acetyltransferase-acetate kinase pathway, acetyl-CoA => acetate (M00579)
Leucine biosynthesis, 2-oxoisovalerate => 2-oxoisocaproate (M00432)
Fatty acid biosynthesis, elongation (M00083)
CAM (Crassulacean acid metabolism), dark (M00168)
Pyruvate oxidation, pyruvate => acetyl-CoA (M00307)
beta-Oxidation (M00087)
Phosphatidylethanolamine (PE) biosynthesis, PA => PS => PE (M00093)
Arginine biosynthesis, ornithine => arginine (M00844)
dTDP-L-Rha biosynthesis, Glc-1P => dTDP-L-Rha (M00793)
Lipoic acid biosynthesis, plants and bacteria, octanoyl-ACP => dihydrolipoyl-E2/H (M00881)
Molybdenum cofactor biosynthesis, GTP => molybdenum cofactor (M00880)
Pyrimidine deoxyribonucleotide biosynthesis, UDP => dTTP (M00938)
Hydroxyproline degradation, trans-4-hydroxy-L-proline => 2-oxoglutarate (M00948)
Proline degradation, proline => glutamate (M00970)
UDP-GlcNAc biosynthesis, prokaryotes, Fru-6P => UDP-GlcNAc (M00909)
Ubiquinone biosynthesis, O2-independent, prokaryotes, chorismate (+ polyprenyl-PP) => ubiquinol (M00989)
UDP-MurNAc biosynthesis, Fru-6P => UDP-MurNAc (M00995)
UDP-GlcA/GalA biosynthesis, UDP-Glc => UDP-GlcA => UDP-GalA (M00999)
UDP-MurNAc biosynthesis, anhMurNAc => UDP-MurNAc (M00996)
Methylcitrate cycle (M00982)

Related pathways:
Glycolysis / Gluconeogenesis; Citrate cycle (TCA cycle); Pentose phosphate pathway; Pentose and glucuronate interconversions; Fructose and mannose metabolism; Galactose metabolism; Ascorbate and aldarate metabolism; Fatty acid biosynthesis; Fatty acid degradation; Mycolic acid biosynthesis; Secondary bile acid biosynthesis; Ubiquinone and other terpenoid-quinone biosynthesis; Oxidative phosphorylation; Arginine biosynthesis; Purine metabolism; Pyrimidine metabolism; Alanine, aspartate and glutamate metabolism; Glycine, serine and threonine metabolism; Monobactam biosynthesis; Cysteine and methionine metabolism; Valine, leucine and isoleucine degradation; Valine, leucine and isoleucine biosynthesis; Lysine biosynthesis; Lysine degradation; Arginine and proline metabolism; Carbapenem biosynthesis; Histidine metabolism; Tyrosine metabolism; Phenylalanine metabolism; Chlorocyclohexane and chlorobenzene degradation; Benzoate degradation; Fluorobenzoate degradation; Tryptophan metabolism; Phenylalanine, tyrosine and tryptophan biosynthesis; Novobiocin biosynthesis; beta-Alanine metabolism; Taurine and hypotaurine metabolism; Selenocompound metabolism; Cyanoamino acid metabolism; D-Amino acid metabolism; Glutathione metabolism; Starch and sucrose metabolism; Other glycan degradation; Amino sugar and nucleotide sugar metabolism; Streptomycin biosynthesis; Polyketide sugar unit biosynthesis; Acarbose and validamycin biosynthesis; Lipopolysaccharide biosynthesis; O-Antigen nucleotide sugar biosynthesis; O-Antigen repeat unit biosynthesis; Exopolysaccharide biosynthesis; Peptidoglycan biosynthesis; Teichoic acid biosynthesis; Glycerolipid metabolism; Inositol phosphate metabolism; Glycerophospholipid metabolism; Ether lipid metabolism; Arachidonic acid metabolism; alpha-Linolenic acid metabolism; Sphingolipid metabolism; Pyruvate metabolism; Dioxin degradation; Xylene degradation; Toluene degradation; Chloroalkane and chloroalkene degradation; Naphthalene degradation; Aminobenzoate degradation; Glyoxylate and dicarboxylate metabolism; Nitrotoluene degradation; Propanoate metabolism; Styrene degradation; Butanoate metabolism; C5-Branched dibasic acid metabolism; One carbon pool by folate; Methane metabolism; Carbon fixation by Calvin cycle; Other carbon fixation pathways; Thiamine metabolism; Riboflavin metabolism; Vitamin B6 metabolism; Nicotinate and nicotinamide metabolism; Pantothenate and CoA biosynthesis; Biotin metabolism; Lipoic acid metabolism; Folate biosynthesis; Porphyrin metabolism; Terpenoid backbone biosynthesis; Limonene degradation; Pinene, camphor and geraniol degradation; Nitrogen metabolism; Sulfur metabolism; Caprolactam degradation; Degradation of flavonoids; Steroid degradation; Biosynthesis of various plant secondary metabolites; Biosynthesis of unsaturated fatty acids
